One subsystem of GCA_042849935.1 (dienerlab/2026_strain_course), a genome-scale metabolic model of an organism or community that the file does not name: 5 reactions and 11 genes.

reaction | equation | compartment | EC | gene rule | PMID
L-methionine methanethiol-lyase (deaminating;2-oxobutanoate-forming) | H2O + L-Methionine -> NH3 + MTTL + 2-Oxobutyrate | cytosol | 4.4.1.11 | BAABZL010000001_1_1858 or BAABZL010000001_1_2180 or BAABZL010000001_1_2603 | -
Selenomethionine methanethiol-lyase (deaminating) | H2O + Selenomethionine <-> NH3 + 2-Oxobutyrate + Methaneselenol | cytosol | 4.4.1.1, 4.4.1.28 | BAABZL010000001_1_1858 or BAABZL010000001_1_2180 or BAABZL010000001_1_2343 or BAABZL010000001_1_2603 or BAABZL010000001_1_3591 or BAABZL010000001_1_3595 or BAABZL010000001_1_4588 or BAABZL010000001_1_4590 or BAABZL010000001_1_5362 or BAABZL010000001_1_5589 or BAABZL010000001_1_5822 | -
L-methionine methanethiol-lyase | L-Methionine <-> MTTL + 2-Aminobut-2-enoate | cytosol | 4.4.1.11 | BAABZL010000001_1_1858 or BAABZL010000001_1_2180 or BAABZL010000001_1_2603 | -
2-Aminobut-2-enoate aminohydrolase (spontaneous) | H2O + 2-Aminobut-2-enoate -> NH3 + 2-Oxobutyrate | cytosol | 4.4.1.1, 4.4.1.28 | BAABZL010000001_1_1858 or BAABZL010000001_1_2180 or BAABZL010000001_1_2343 or BAABZL010000001_1_2603 or BAABZL010000001_1_3591 or BAABZL010000001_1_3595 or BAABZL010000001_1_4588 or BAABZL010000001_1_4590 or BAABZL010000001_1_5362 or BAABZL010000001_1_5589 or BAABZL010000001_1_5822 | -
2-iminopropanoate deaminase | H2O + 2-iminiopropanoate -> Pyruvate + NH3 | cytosol | 3.5.99.10 | - | -

Genes: BAABZL010000001_1_1858, BAABZL010000001_1_2180, BAABZL010000001_1_2603, BAABZL010000001_1_2343, BAABZL010000001_1_3591, BAABZL010000001_1_3595, BAABZL010000001_1_4588, BAABZL010000001_1_4590, BAABZL010000001_1_5362, BAABZL010000001_1_5589, BAABZL010000001_1_5822

Subsystem: L-methionine degradation II